One subsystem of I46 (AGStecher/OMM12-Resource), a genome-scale metabolic model of [Clostridium] innocuum: 31 reactions and 11 genes.

reaction | equation | compartment | EC | gene rule | PMID
Acetyl-CoA:acetyl-CoA C-acetyltransferase | 2 Acetyl-CoA <-> CoA + Acetoacetyl-CoA | cytosol | 2.3.1.16, 2.3.1.9 | QQR26025_1 or QQR26026_1 | -
(S)-3-Hydroxybutanoyl-CoA:NAD+ oxidoreductase | NAD + (S)-3-Hydroxybutyryl-CoA <-> H+ + NADH + Acetoacetyl-CoA | cytosol | 1.1.1.35 | QQR26030_1 | -
Ethanol:NADP+ oxidoreductase | NADP + Ethanol <-> H+ + NADPH + Acetaldehyde | cytosol | 1.1.1.2 | QQR25932_1 or QQR27501_1 or QQR27619_1 or QQR27739_1 or QQR27803_1 | -
Glycerol:NADP+ oxidoreductase | NADP + Glycerol <-> H+ + NADPH + D-Glyceraldehyde | cytosol | 1.1.1.2 | QQR25932_1 or QQR27501_1 or QQR27619_1 or QQR27739_1 or QQR27803_1 | -
butanal:NAD+ oxidoreductase (CoA-acylating) | NAD + CoA + Butanal <-> H+ + NADH + Butyryl-CoA | cytosol | 1.2.1.10 | - | -
butanoyl-CoA:acetyl-CoA C-butanoyltransferase | Acetyl-CoA + Butyryl-CoA <-> CoA + 3-Oxohexanoyl-CoA | cytosol | 2.3.1.9, 2.3.1.16 | QQR26025_1 or QQR26026_1 | -
(S)-Hydroxyhexanoyl-CoA:NAD+ oxidoreductase | NAD + (S)-Hydroxyhexanoyl-CoA <-> H+ + NADH + 3-Oxohexanoyl-CoA | cytosol | 1.1.1.35 | QQR26030_1 | -
indole-3-ethanol:NADP+ oxidoreductase | NADP + Tryptophol <-> H+ + NADPH + Indoleacetaldehyde | cytosol | 1.1.1.2 | QQR25932_1 or QQR27501_1 or QQR27619_1 or QQR27739_1 or QQR27803_1 | -
(S)-3-Hydroxybutanoyl-CoA hydro-lyase | (S)-3-Hydroxybutyryl-CoA <-> H2O + Crotonyl-CoA | cytosol | 4.2.1.150 | QQR26031_1 | -
(3R)-3-Hydroxybutanoyl-CoA hydro-lyase | (R)-3-Hydroxybutanoyl-CoA <-> H2O + Crotonyl-CoA | cytosol | 4.2.1.150 | QQR26031_1 | -
rxn03874 | H2O + H+ + Crotonyl-CoA <-> 3-Hydroxybutanoyl-CoA | cytosol | 4.2.1.150 | QQR26031_1 | -
Butyryl-CoA dehydrogenase (Etf complex) | 2 NADH + Crotonyl-CoA + 2 Oxidizedferredoxin -> 2 NAD + Butyryl-CoA + 2 Reducedferredoxin | cytosol | 1.3.1.109 | QQR26028_1 and QQR26029_1 | -
pyruvate ferredoxin oxidoreductase | H+ + CO2 + Acetyl-CoA + 2 Reducedferredoxin <-> Pyruvate + CoA + 2 Oxidizedferredoxin | cytosol | 1.2.7.1 | - | -
(S)-3-Hydroxyhexadecanoyl-CoA:NAD+ oxidoreductase | NAD + (S)-3-Hydroxyhexadecanoyl-CoA <-> H+ + NADH + 3-Oxopalmitoyl-CoA | cytosol | 1.1.1.35 | QQR26030_1 | -
(S)-3-Hydroxydodecanoyl-CoA:NAD+ oxidoreductase | NAD + (S)-3-Hydroxydodecanoyl-CoA <-> H+ + NADH + 3-Oxododecanoyl-CoA | cytosol | 1.1.1.35 | QQR26030_1 | -
(S)-Hydroxydecanoyl-CoA:NAD+ oxidoreductase | NAD + (S)-Hydroxydecanoyl-CoA <-> H+ + NADH + 3-Oxodecanoyl-CoA | cytosol | 1.1.1.35 | QQR26030_1 | -
(S)-Hydroxyoctanoyl-CoA:NAD+ oxidoreductase | NAD + (S)-Hydroxyoctanoyl-CoA <-> H+ + NADH + 3-Oxooctanoyl-CoA | cytosol | 1.1.1.35 | QQR26030_1 | -
3alpha,7alpha,24-trihydroxy-5beta-cholestanoyl-CoA:NAD+ oxidoreductase | NAD + 3alpha,7alpha,24-Trihydroxy-5beta-cholestanoyl-CoA <-> H+ + NADH + 3alpha,7alpha-Dihydroxy-5beta-24-oxocholestanoyl-CoA | cytosol | 1.1.1.35 | QQR26030_1 | -
3alpha,7alpha,12alpha,24-tetrahydroxy-5beta-cholestanoyl-CoA:NAD+ oxidoreductase | NAD + 3alpha,7alpha,12alpha,24-Tetrahydroxy-5beta-cholestanoyl-CoA <-> H+ + NADH + 3alpha,7alpha,12alpha-Trihydroxy-5beta-24-oxocholestanoyl-CoA | cytosol | 1.1.1.35 | QQR26030_1 | -
3alpha,7alpha,12alpha,24-tetrahydroxy-5beta-cholestanoyl-CoA:NAD+ oxidoreductase | NAD + (24R,25R)-3alpha,7alpha,12alpha,24-Tetrahydroxy-5beta-cholestan-26- oyl-CoA <-> H+ + NADH + 3alpha,7alpha,12alpha-Trihydroxy-5beta-24-oxocholestanoyl-CoA | cytosol | 1.1.1.35 | QQR26030_1 | -
6-Hydroxyhexanoate:NADP+ oxidoreductase | NADP + 6-Hydroxyhexanoate <-> H+ + NADPH + 6-Oxohexanoate | cytosol | 1.1.1.2 | QQR25932_1 or QQR27501_1 or QQR27619_1 or QQR27739_1 or QQR27803_1 | -
(3S)-3-Hydroxyacyl-CoA:NAD+ oxidoreductase | NAD + (Hydroxymethylphenyl)succinyl-CoA <-> H+ + NADH + Benzoylsuccinyl-CoA | cytosol | 1.1.1.35 | QQR26030_1 | -
(S)-3-hydroxyacyl-CoA:NAD+ oxidoreductase | H+ + NADH + 3-Oxoadipyl-CoA -> NAD + (3S)-3-Hydroxyadipyl-CoA | cytosol | 1.1.1.35 | QQR26030_1 | -
(3S)-3-Hydroxyacyl-CoA:NAD+ oxidoreductase | NAD + (S)-3-Hydroxyacyl-CoA <-> H+ + NADH + 3-Oxoacyl-CoA | cytosol | 1.1.1.35 | QQR26030_1 | -
(S)-3-Hydroxytetradecanoyl-CoA:NAD+ oxidoreductase | H+ + NADH + 3-Oxotetradecanoyl-CoA -> NAD + (S)-3-Hydroxytetradecanoyl-CoA | cytosol | 1.1.1.35 | QQR26030_1 | -
rxn07680 | NAD + 3-Hydroxy-OPC8-CoA <-> H+ + NADH + 3-Oxo-OPC8-CoA | cytosol | 1.1.1.35 | QQR26030_1 | -
rxn07684 | NAD + 3-Hydroxy-OPC6-CoA <-> H+ + NADH + 3-Oxo-OPC6-CoA | cytosol | 1.1.1.35 | QQR26030_1 | -
rxn07688 | NAD + 3-Hydroxy-OPC4-CoA <-> H+ + NADH + 3-Oxo-OPC4-CoA | cytosol | 1.1.1.35 | QQR26030_1 | -
3-hydroxy-5-methylhex-4-enoyl-CoA:NAD+ oxidoreductase | NAD + 3-Hydroxy-5-methylhex-4-enoyl-CoA <-> H+ + NADH + 5-Methyl-3-oxo-4-hexenoyl-CoA | cytosol | 1.1.1.35 | QQR26030_1 | -
3-hydroxyacyl-CoA dehydrogenase (3-oxooctadecanoyl-CoA) | NAD + (S)-3-Hydroxyoctadecanoyl-CoA -> H+ + NADH + 3-Oxostearoyl-CoA | cytosol | 1.1.1.35 | QQR26030_1 | -
3-Hydroxy-2-methylpropanoate:NAD+ oxidoreductase | NAD + (2R)-3-hydroxy-2-methylpropanoate <-> H+ + NADH + (2S)-2-methyl-3-oxopropanoate | cytosol | 1.1.1.35 | QQR26030_1 | -

Subsystem: pyruvate fermentation to butanol I